# Biosynthesis of secondary metabolites - Azospirillum ramasamyi (part 3 of 3)
KEGG pathway azm01110
Organism: Azospirillum ramasamyi (Prokaryotes > Bacteria > Alphaproteobacteria > Azospirillum)
Projected from a reference pathway through KEGG orthologs, so not all of it need apply to this organism.

## Further reactions
L-Glutamate 5-semialdehyde <=> L-Glutamyl 5-phosphate. L-Glutamate 5-semialdehyde + Orthophosphate + NADP+ <=> L-Glutamyl 5-phosphate + NADPH + H+ (R03313, EC 1.2.1.41). Catalysed by glutamate-5-semialdehyde dehydrogenase: DM194_08955.
N-Acetyl-L-glutamate 5-semialdehyde <=> N-Acetyl-L-glutamate 5-phosphate. N-Acetyl-L-glutamate 5-semialdehyde + Orthophosphate + NADP+ <=> N-Acetyl-L-glutamate 5-phosphate + NADPH + H+ (R03443, EC 1.2.1.38). Catalysed by N-acetyl-gamma-glutamyl-phosphate reductase: DM194_15325.
L-Ornithine <=> Putrescine. L-Ornithine <=> Putrescine + CO2 (R00670, EC 4.1.1.17). Catalysed by ornithine decarboxylase: DM194_01785, DM194_04325.
L-Ornithine <=> L-Proline. L-Ornithine <=> L-Proline + Ammonia (R00671, EC 4.3.1.12). Catalysed by ornithine cyclodeaminase: DM194_19800.
sn-Glycerol 3-phosphate <=> Glycerone phosphate. sn-Glycerol 3-phosphate + NAD+ <=> Glycerone phosphate + NADH + H+ (R00842, EC 1.1.1.94). Catalysed by glycerol-3-phosphate dehydrogenase (NAD(P)+): DM194_09905.
sn-Glycerol 3-phosphate <=> Glycerone phosphate. sn-Glycerol 3-phosphate + NADP+ <=> Glycerone phosphate + NADPH + H+ (R00844, EC 1.1.1.94). Catalysed by glycerol-3-phosphate dehydrogenase (NAD(P)+): DM194_09905.
sn-Glycerol 3-phosphate <=> Glycerone phosphate. sn-Glycerol 3-phosphate + FAD <=> Glycerone phosphate + FADH2 (R00848, EC 1.1.5.3). Catalysed by glycerol-3-phosphate dehydrogenase: DM194_25415.
sn-Glycerol 3-phosphate <=> 1-Acyl-sn-glycerol 3-phosphate. Acyl phosphate + sn-Glycerol 3-phosphate <=> 1-Acyl-sn-glycerol 3-phosphate + Orthophosphate (R12241, EC 2.3.1.275). Catalysed by acyl phosphate:glycerol-3-phosphate acyltransferase: plsY (DM194_04940).
D-Ribulose 5-phosphate <=> D-Xylulose 5-phosphate (R01529, EC 5.1.3.1). Catalysed by ribulose-phosphate 3-epimerase: DM194_04750.
2-Polyprenyl-6-methoxyphenol <=> 2-Polyprenyl-6-methoxy-1,4-benzoquinone. 2-Polyprenyl-6-methoxyphenol + Oxygen <=> 2-Polyprenyl-6-methoxy-1,4-benzoquinone + H2O (R08773, EC 1.14.13.-). Catalysed by 2-octaprenyl-6-methoxyphenol hydroxylase: DM194_23265.
2-Polyprenyl-6-methoxy-1,4-benzoquinone <=> 2-Polyprenyl-3-methyl-6-methoxy-1,4-benzoquinone. 2-Polyprenyl-6-methoxy-1,4-benzoquinone + S-Adenosyl-L-methionine <=> 2-Polyprenyl-3-methyl-6-methoxy-1,4-benzoquinone + S-Adenosyl-L-homocysteine (R08774). Catalysed by demethylmenaquinone methyltransferase / 2-methoxy-6-polyprenyl-1,4-benzoquinol methylase: ubiE, DM194_19675.
2-Polyprenyl-3-methyl-6-methoxy-1,4-benzoquinone <=> 2-Polyprenyl-3-methyl-5-hydroxy-6-methoxy-1,4-benzoquinone. 2-Polyprenyl-3-methyl-6-methoxy-1,4-benzoquinone + Reduced acceptor + Oxygen <=> 2-Polyprenyl-3-methyl-5-hydroxy-6-methoxy-1,4-benzoquinone + Acceptor + H2O (R08775, EC 1.14.13.-). Catalysed by 3-demethoxyubiquinol 3-hydroxylase: DM194_09980.
D-Fructose 6-phosphate <=> D-Fructose 1,6-bisphosphate. ATP + D-Fructose 6-phosphate <=> ADP + D-Fructose 1,6-bisphosphate (R00756, EC 2.7.1.11). Catalysed by ATP-dependent phosphofructokinase / diphosphate-dependent phosphofructokinase: DM194_05495.
D-Fructose 1,6-bisphosphate <=> Glycerone phosphate + D-Glyceraldehyde 3-phosphate (R01068, EC 4.1.2.13). Catalysed by fructose-bisphosphate aldolase, class I: DM194_02990.
D-Glyceraldehyde 3-phosphate <=> Glycerone phosphate (R01015, EC 5.3.1.1). Catalysed by triosephosphate isomerase (TIM): DM194_05185.
D-Glyceraldehyde 3-phosphate <=> 3-Phospho-D-glyceroyl phosphate. D-Glyceraldehyde 3-phosphate + Orthophosphate + NAD+ <=> 3-Phospho-D-glyceroyl phosphate + NADH + H+ (R01061, EC 1.2.1.12). Catalysed by glyceraldehyde 3-phosphate dehydrogenase (phosphorylating): gap (DM194_03015), gap (DM194_20010).
D-Glyceraldehyde 3-phosphate + D-Fructose 6-phosphate <=> D-Erythrose 4-phosphate + D-Xylulose 5-phosphate. D-Fructose 6-phosphate + D-Glyceraldehyde 3-phosphate <=> D-Erythrose 4-phosphate + D-Xylulose 5-phosphate (R01067, EC 2.2.1.1). Catalysed by transketolase: tkt (DM194_03020), DM194_15650, DM194_15655, tkt (DM194_20755).
D-Glyceraldehyde 3-phosphate + Sedoheptulose 7-phosphate <=> D-Xylulose 5-phosphate + D-Ribose 5-phosphate. Sedoheptulose 7-phosphate + D-Glyceraldehyde 3-phosphate <=> D-Ribose 5-phosphate + D-Xylulose 5-phosphate (R01641, EC 2.2.1.1). Catalysed by transketolase: tkt, DM194_15650, DM194_15655.
D-Ribose 5-phosphate <=> 5-Phospho-alpha-D-ribose 1-diphosphate. ATP + D-Ribose 5-phosphate <=> AMP + 5-Phospho-alpha-D-ribose 1-diphosphate (R01049, EC 2.7.6.1). Catalysed by ribose-phosphate pyrophosphokinase: DM194_08420, DM194_25035.
D-Ribose 5-phosphate <=> D-Ribulose 5-phosphate (R01056, EC 5.3.1.6). Catalysed by ribose 5-phosphate isomerase B: rpiB (DM194_03220).
D-Glyceraldehyde 3-phosphate + Sedoheptulose 7-phosphate <=> D-Erythrose 4-phosphate + D-Fructose 6-phosphate. Sedoheptulose 7-phosphate + D-Glyceraldehyde 3-phosphate <=> D-Erythrose 4-phosphate + D-Fructose 6-phosphate (R08575, EC 2.2.1.2). Catalysed by transaldolase: fsa (DM194_09785).
D-Fructose 6-phosphate <=> D-Fructose 1,6-bisphosphate. D-Fructose 1,6-bisphosphate + H2O <=> D-Fructose 6-phosphate + Orthophosphate (R00762, EC 3.1.3.11). Catalysed by fructose-1,6-bisphosphatase II / sedoheptulose-1,7-bisphosphatase: glpX (DM194_05975).
D-Fructose 6-phosphate <=> D-Fructose 1,6-bisphosphate. Diphosphate + D-Fructose 6-phosphate <=> Orthophosphate + D-Fructose 1,6-bisphosphate (R00764, EC 2.7.1.90). Catalysed by ATP-dependent phosphofructokinase / diphosphate-dependent phosphofructokinase: DM194_05495.
D-Mannose 1-phosphate <=> NDP-D-mannose (R11429). Catalysed by NDP-mannose synthase: DM194_14105.
2-Oxoadipate <=> Glutaryl-CoA. 2-Oxoadipate + CoA + NAD+ <=> Glutaryl-CoA + CO2 + NADH + H+ (R01933, EC 1.2.1.-). Catalysed by dihydrolipoyl dehydrogenase: lpdA, DM194_09810; 2-oxoglutarate dehydrogenase E2 component (dihydrolipoamide succinyltransferase): DM194_00565.
Glutaryl-CoA <=> Crotonoyl-CoA. Glutaryl-CoA + Electron-transferring flavoprotein <=> Crotonoyl-CoA + Reduced electron-transferring flavoprotein + CO2 (R02488, EC 1.3.8.6). Catalysed by glutaryl-CoA dehydrogenase: DM194_24120.
Indole <=> L-Tryptophan. L-Serine + Indole <=> L-Tryptophan + H2O (R00674, EC 4.2.1.20). Catalysed by tryptophan synthase alpha chain: DM194_11290; tryptophan synthase beta chain: trpB.
Agmatine <=> Putrescine. Agmatine + H2O <=> Putrescine + Urea (R01157, EC 3.5.3.11). Catalysed by agmatinase: DM194_21040.
Agmatine <=> N-Carbamoylputrescine. Agmatine + H2O <=> N-Carbamoylputrescine + Ammonia (R01416, EC 3.5.3.12). Catalysed by agmatine deiminase: DM194_17595.
Propanoyl-CoA <=> (S)-Methylmalonyl-CoA. ATP + Propanoyl-CoA + HCO3- <=> ADP + Orthophosphate + (S)-Methylmalonyl-CoA (R01859, EC 6.4.1.3). Catalysed by propionyl-CoA carboxylase alpha subunit: DM194_18330; propionyl-CoA carboxylase beta subunit: DM194_18325.
Prephenate <=> 3-(4-Hydroxyphenyl)pyruvate. Prephenate + NAD+ <=> 3-(4-Hydroxyphenyl)pyruvate + CO2 + NADH + H+ (R01728, EC 1.3.1.12). Catalysed by cyclohexadieny/prephenate dehydrogenase: DM194_23360.
Isocitrate <=> Oxalosuccinate. Isocitrate + NADP+ <=> Oxalosuccinate + NADPH + H+ (R01899, EC 1.1.1.42). Catalysed by isocitrate dehydrogenase: DM194_06565, DM194_06600.
Oxalosuccinate <=> 2-Oxoglutarate. Oxalosuccinate <=> 2-Oxoglutarate + CO2 (R00268, EC 1.1.1.42). Catalysed by isocitrate dehydrogenase: DM194_06565, DM194_06600.
(S)-Malate <=> Fumarate. (S)-Malate <=> Fumarate + H2O (R01082, EC 4.2.1.2). Catalysed by fumarate hydratase, class I: DM194_14465; fumarate hydratase, class II: fumC (DM194_05540).
alpha-D-Glucose 6-phosphate <=> beta-D-Glucose 6-phosphate (R02739, EC 5.3.1.9). Catalysed by glucose-6-phosphate isomerase: DM194_02215.
beta-D-Glucose 6-phosphate <=> D-Glucono-1,5-lactone 6-phosphate. beta-D-Glucose 6-phosphate + NADP+ <=> D-Glucono-1,5-lactone 6-phosphate + NADPH + H+ (R02736, EC 1.1.1.363, 1.1.1.49). Catalysed by glucose-6-phosphate 1-dehydrogenase: zwf (DM194_18615).
beta-D-Glucose 6-phosphate <=> D-Glucono-1,5-lactone 6-phosphate. beta-D-Glucose 6-phosphate + NAD+ <=> D-Glucono-1,5-lactone 6-phosphate + NADH + H+ (R10907, EC 1.1.1.363). Catalysed by glucose-6-phosphate 1-dehydrogenase: zwf.
alpha-D-Glucose 6-phosphate <=> beta-D-Fructose 6-phosphate (R02740, EC 5.3.1.9). Catalysed by glucose-6-phosphate isomerase: DM194_02215.
alpha-D-Glucose 6-phosphate <=> D-Fructose 6-phosphate (R13199, EC 5.3.1.9). Catalysed by glucose-6-phosphate isomerase: DM194_02215.
D-Glucose 6-phosphate <=> D-Glucose. ATP + D-Glucose <=> ADP + D-Glucose 6-phosphate (R00299, EC 2.7.1.2). Catalysed by glucokinase: DM194_00415.
D-Glucose <=> D-Glucono-1,5-lactone. D-Glucose + Quinone <=> D-Glucono-1,5-lactone + Hydroquinone (R00305, EC 1.1.5.9). Catalysed by glucose dehydrogenase: DM194_14375.
D-Glucose <=> D-Glucono-1,5-lactone. D-Glucose + Ubiquinone <=> D-Glucono-1,5-lactone + Ubiquinol (R06620, EC 1.1.5.2). Catalysed by quinoprotein glucose dehydrogenase: DM194_24915.
D-Glucose 6-phosphate <=> D-Fructose 6-phosphate (R00771, EC 5.3.1.9). Catalysed by glucose-6-phosphate isomerase: DM194_02215.
D-Glucose 6-phosphate <=> 1D-myo-Inositol 3-phosphate (R07324, EC 5.5.1.4). Catalysed by myo-inositol-1-phosphate synthase: DM194_24695.
1D-myo-Inositol 3-phosphate <=> myo-Inositol. 1D-myo-Inositol 3-phosphate + H2O <=> myo-Inositol + Orthophosphate (R01187, EC 3.1.3.25). Catalysed by myo-inositol-1(or 4)-monophosphatase: DM194_02960.
Starch <=> D-Glucose 1-phosphate. Starch + Orthophosphate <=> Amylose + D-Glucose 1-phosphate (R02111, EC 2.4.1.1). Catalysed by glycogen phosphorylase: DM194_04205; 4-alpha-glucanotransferase: malQ (DM194_15280).
Starch <=> Maltose + Dextrin. Starch <=> Dextrin + Maltose (R02112, EC 3.2.1.1). Catalysed by maltose alpha-D-glucosyltransferase / alpha-amylase: DM194_07440, treS (DM194_15300).
Maltodextrin <=> Maltose. Maltodextrin + H2O <=> Maltose (R11262, EC 3.2.1.1). Catalysed by maltose alpha-D-glucosyltransferase / alpha-amylase: DM194_07440, treS.
L-Homoserine <=> O-Succinyl-L-homoserine. Succinyl-CoA + L-Homoserine <=> CoA + O-Succinyl-L-homoserine (R01777, EC 2.3.1.46). Catalysed by homoserine O-acetyltransferase/O-succinyltransferase: DM194_13350, DM194_16240.
O-Succinyl-L-homoserine <=> Succinate + L-Cystathionine. O-Succinyl-L-homoserine + L-Cysteine <=> L-Cystathionine + Succinate (R03260, EC 2.5.1.48). Catalysed by cystathionine gamma-synthase: DM194_19440.
Succinate <=> Succinyl-CoA. ATP + Succinate + CoA <=> ADP + Orthophosphate + Succinyl-CoA (R00405, EC 6.2.1.5). Catalysed by succinyl-CoA synthetase alpha subunit: DM194_00575, DM194_16045; succinyl-CoA synthetase beta subunit: DM194_00580, DM194_16040.
Succinate <=> Fumarate. Quinone + Succinate <=> Hydroquinone + Fumarate (R02164, EC 1.3.5.1). Catalysed by succinate dehydrogenase flavoprotein subunit: DM194_10795; succinate dehydrogenase iron-sulfur subunit: DM194_10790; succinate dehydrogenase cytochrome b subunit: sdhC (DM194_10805); succinate dehydrogenase membrane anchor subunit: sdhD (DM194_10800).
Succinate <=> Succinyl-CoA. Succinyl-CoA + Acetate <=> Acetyl-CoA + Succinate (R10343, EC 2.8.3.18). Catalysed by succinyl-CoA:acetate CoA-transferase: DM194_22700.
L-Threonine <=> Glycine. L-Threonine <=> Glycine + Acetaldehyde (R00751, EC 4.1.2.48). Catalysed by threonine aldolase: DM194_23605.
L-Threonine <=> 2-Oxobutanoate. L-Threonine <=> 2-Oxobutanoate + Ammonia (R00996, EC 4.3.1.19). Catalysed by threonine dehydratase: DM194_16720, DM194_24435.
Penicillin <=> Penicilloic acid. Penicillin + H2O <=> Penicilloic acid (R06363, EC 3.5.2.6). Catalysed by beta-lactamase class A: DM194_15760.
Fe-coproporphyrin III <=> Coproporphyrin III. Fe-coproporphyrin III + 2 H+ <=> Coproporphyrin III + Fe2+ (R11329, EC 4.99.1.9). Catalysed by protoporphyrin/coproporphyrin ferrochelatase: hemH.
Aminofructose 6-phosphate <=> Iminoerythrose 4-phosphate. Aminofructose 6-phosphate + D-Ribose 5-phosphate <=> Iminoerythrose 4-phosphate + Sedoheptulose 7-phosphate (R06590, EC 2.2.1.1). Catalysed by transketolase: tkt, DM194_15650, DM194_15655.
4,4'-Diaponeurosporene <=> 4,4'-Diaponeurosporenic acid. 4,4'-Diaponeurosporene + 3 Reduced acceptor + 3 Oxygen <=> 4,4'-Diaponeurosporenic acid + 3 Acceptor + 4 H2O (R07654). Catalysed by diapolycopene oxygenase: DM194_17000.
4,4'-Diapolycopene <=> 4,4'-Diapolycopenedial. 4,4'-Diapolycopene + 4 Reduced acceptor + 4 Oxygen <=> 4,4'-Diapolycopenedial + 4 Acceptor + 6 H2O (R09671, EC 1.14.99.44). Catalysed by diapolycopene oxygenase: DM194_17000.
AMP <=> ADP. ATP + AMP <=> 2 ADP (R00127, EC 2.7.4.3). Catalysed by adenylate kinase: DM194_01695.
IMP <=> 1-(5'-Phosphoribosyl)-5-formamido-4-imidazolecarboxamide. IMP + H2O <=> 1-(5'-Phosphoribosyl)-5-formamido-4-imidazolecarboxamide (R01127, EC 3.5.4.10). Catalysed by phosphoribosylaminoimidazolecarboxamide formyltransferase / IMP cyclohydrolase: purH (DM194_10520).
IMP <=> Xanthosine 5'-phosphate. IMP + NAD+ + H2O <=> Xanthosine 5'-phosphate + NADH + H+ (R01130, EC 1.1.1.205). Catalysed by IMP dehydrogenase: DM194_07765.
Xanthosine 5'-phosphate <=> Xanthine. Xanthosine 5'-phosphate + Diphosphate <=> Xanthine + 5-Phospho-alpha-D-ribose 1-diphosphate (R02142, EC 2.4.2.22). Catalysed by xanthine phosphoribosyltransferase: DM194_12425.
Xanthosine 5'-phosphate <=> Xanthosine. Xanthosine 5'-phosphate + H2O <=> Xanthosine + Orthophosphate (R02719, EC 3.1.3.5). Catalysed by 5'/3'-nucleotidase: DM194_04345; 5'-nucleotidase / UDP-sugar diphosphatase: DM194_13545, DM194_16695.
Xanthosine <=> Xanthine. Xanthosine + Orthophosphate <=> Xanthine + alpha-D-Ribose 1-phosphate (R02297, EC 2.4.2.1). Catalysed by purine-nucleoside phosphorylase: DM194_12695.
L-Asparagine <=> L-Aspartate. L-Asparagine + H2O <=> L-Aspartate + Ammonia (R00485, EC 3.5.1.1). Catalysed by L-asparaginase: DM194_00190, DM194_14215; L-asparaginase / beta-aspartyl-peptidase: DM194_20605.
Sulfate <=> Adenylyl sulfate. ATP + Sulfate <=> Diphosphate + Adenylyl sulfate (R00529, EC 2.7.7.4). Catalysed by bifunctional enzyme CysN/CysC: cysC (DM194_02820), DM194_27240; sulfate adenylyltransferase subunit 2: DM194_02825, DM194_27245.
L-Asparagine <=> L-Aspartate. ATP + L-Aspartate + L-Glutamine + H2O <=> AMP + Diphosphate + L-Asparagine + L-Glutamate (R00578, EC 6.3.5.4). Catalysed by asparagine synthase (glutamine-hydrolysing): asnB (DM194_13810), asnB (DM194_14095), DM194_20390, asnB (DM194_26910).
N-Acetylornithine <=> L-Ornithine. N-Acetylornithine + H2O <=> Acetate + L-Ornithine (R00669, EC 3.5.1.16). Catalysed by acetylornithine deacetylase: DM194_17860, argE (DM194_21050).
(S)-Lactate <=> Pyruvate. (S)-Lactate + NAD+ <=> Pyruvate + NADH + H+ (R00703, EC 1.1.1.27). Catalysed by L-lactate dehydrogenase: DM194_11345.
Ethanol <=> Acetaldehyde. Ethanol + NADP+ <=> Acetaldehyde + NADPH + H+ (R00746, EC 1.1.1.2). Catalysed by alcohol dehydrogenase (NADP+): DM194_01000.
Ethanol <=> Acetaldehyde. Ethanol + NAD+ <=> Acetaldehyde + NADH + H+ (R00754, EC 1.1.1.1). Catalysed by S-(hydroxymethyl)glutathione dehydrogenase / alcohol dehydrogenase: DM194_19405; acetaldehyde dehydrogenase / alcohol dehydrogenase: DM194_21235; alcohol dehydrogenase, propanol-preferring: DM194_14305.
5-Phosphoribosylamine <=> 5-Phospho-alpha-D-ribose 1-diphosphate. 5-Phosphoribosylamine + Diphosphate + L-Glutamate <=> L-Glutamine + 5-Phospho-alpha-D-ribose 1-diphosphate + H2O (R01072, EC 2.4.2.14). Catalysed by amidophosphoribosyltransferase: DM194_05345.
L-Leucine <=> 4-Methyl-2-oxopentanoate. L-Leucine + 2-Oxoglutarate <=> 4-Methyl-2-oxopentanoate + L-Glutamate (R01090, EC 2.6.1.42). Catalysed by branched-chain amino acid aminotransferase: DM194_10780, DM194_18120.
Butanoyl-CoA <=> Crotonoyl-CoA. Butanoyl-CoA + FAD <=> FADH2 + Crotonoyl-CoA (R01175, EC 1.3.8.1, 1.3.8.7). Catalysed by butyryl-CoA dehydrogenase: DM194_14525; acyl-CoA dehydrogenase: DM194_13905, DM194_24865.
Phenyllactate <=> Phenylpyruvate. Phenyllactate + NAD+ <=> Phenylpyruvate + NADH + H+ (R01370, EC 1.1.1.237). Catalysed by hydroxycarboxylate dehydrogenase B: DM194_19645, DM194_22170.
Phenyllactate <=> Phenylpyruvate. Phenyllactate + NADP+ <=> Phenylpyruvate + NADPH + H+ (R01371, EC 1.1.1.237). Catalysed by hydroxycarboxylate dehydrogenase B: DM194_19645, DM194_22170.
alpha-D-Glucose <=> beta-D-Glucose (R01602, EC 5.1.3.3). Catalysed by aldose 1-epimerase: DM194_04275, DM194_26465.
beta-D-Glucose <=> beta-D-Glucose 6-phosphate. ATP + beta-D-Glucose <=> ADP + beta-D-Glucose 6-phosphate (R01600, EC 2.7.1.2). Catalysed by glucokinase: DM194_00415.
Apo-[acyl-carrier protein] <=> Acyl-carrier protein. CoA + Apo-[acyl-carrier protein] <=> Adenosine 3',5'-bisphosphate + Acyl-carrier protein (R01625, EC 2.7.8.7). Catalysed by holo-[acyl-carrier protein] synthase: DM194_05825.
alpha-D-Glucose <=> alpha-D-Glucose 6-phosphate. ATP + alpha-D-Glucose <=> ADP + alpha-D-Glucose 6-phosphate (R01786, EC 2.7.1.2). Catalysed by glucokinase: DM194_00415.
N-Acetylornithine <=> N-Acetyl-L-glutamate 5-semialdehyde. N-Acetylornithine + 2-Oxoglutarate <=> N-Acetyl-L-glutamate 5-semialdehyde + L-Glutamate (R02283, EC 2.6.1.11). Catalysed by acetylornithine/N-succinyldiaminopimelate aminotransferase: DM194_00670.
Prunasin <=> Mandelonitrile. Prunasin + H2O <=> Mandelonitrile + D-Glucose (R02558, EC 3.2.1.21). Catalysed by beta-glucosidase: DM194_17915, DM194_22525, DM194_24840, DM194_24945.
(R,R)-Butane-2,3-diol <=> (R)-Acetoin. (R,R)-Butane-2,3-diol + NAD+ <=> (R)-Acetoin + NADH + H+ (R02946, EC 1.1.1.4). Catalysed by meso-butanediol dehydrogenase / (S,S)-butanediol dehydrogenase / diacetyl reductase: DM194_02690.
Prunasin <=> Amygdalin. Prunasin + D-Glucose <=> Amygdalin + H2O (R02985, EC 3.2.1.21). Catalysed by beta-glucosidase: DM194_17915, DM194_22525, DM194_24840, DM194_24945.
(S)-3-Hydroxybutanoyl-CoA <=> Crotonoyl-CoA. (S)-3-Hydroxybutanoyl-CoA <=> Crotonoyl-CoA + H2O (R03026, EC 4.2.1.150, 4.2.1.17). Catalysed by enoyl-CoA hydratase: DM194_12455; short-chain-enoyl-CoA hydratase: DM194_26825.
(S)-2-Methylbutanoyl-CoA <=> 2-Methylbut-2-enoyl-CoA. (S)-2-Methylbutanoyl-CoA + Acceptor <=> 2-Methylbut-2-enoyl-CoA + Reduced acceptor (R03172, EC 1.3.8.1, 1.3.8.7). Catalysed by butyryl-CoA dehydrogenase: DM194_14525; acyl-CoA dehydrogenase: DM194_13905, DM194_24865.
(R)-3-(4-Hydroxyphenyl)lactate <=> 3-(4-Hydroxyphenyl)pyruvate. (R)-3-(4-Hydroxyphenyl)lactate + NAD+ <=> 3-(4-Hydroxyphenyl)pyruvate + NADH + H+ (R03337, EC 1.1.1.237). Catalysed by hydroxycarboxylate dehydrogenase B: DM194_19645, DM194_22170.
(R)-3-(4-Hydroxyphenyl)lactate <=> 3-(4-Hydroxyphenyl)pyruvate. (R)-3-(4-Hydroxyphenyl)lactate + NADP+ <=> 3-(4-Hydroxyphenyl)pyruvate + NADPH + H+ (R03339, EC 1.1.1.237). Catalysed by hydroxycarboxylate dehydrogenase B: DM194_19645, DM194_22170.
(S,S)-Butane-2,3-diol <=> (S)-Acetoin. (S,S)-Butane-2,3-diol + NAD+ <=> (S)-Acetoin + NADH + H+ (R03707, EC 1.1.1.76). Catalysed by meso-butanediol dehydrogenase / (S,S)-butanediol dehydrogenase / diacetyl reductase: DM194_02690.
5-Phosphoribosylamine <=> 5'-Phosphoribosylglycinamide. ATP + 5-Phosphoribosylamine + Glycine <=> ADP + Orthophosphate + 5'-Phosphoribosylglycinamide (R04144, EC 6.3.4.13). Catalysed by phosphoribosylamine---glycine ligase: DM194_07475.
5'-Phosphoribosylglycinamide <=> 5'-Phosphoribosyl-N-formylglycinamide. 10-Formyltetrahydrofolate + 5'-Phosphoribosylglycinamide <=> Tetrahydrofolate + 5'-Phosphoribosyl-N-formylglycinamide (R04325, EC 2.1.2.2). Catalysed by phosphoribosylglycinamide formyltransferase 1: DM194_05330.
5'-Phosphoribosyl-N-formylglycinamide <=> 2-(Formamido)-N1-(5'-phosphoribosyl)acetamidine. ATP + 5'-Phosphoribosyl-N-formylglycinamide + L-Glutamine + H2O <=> ADP + Orthophosphate + 2-(Formamido)-N1-(5'-phosphoribosyl)acetamidine + L-Glutamate (R04463, EC 6.3.5.3). Catalysed by phosphoribosylformylglycinamidine synthase subunit PurS: DM194_01860; phosphoribosylformylglycinamidine synthase subunit PurQ / glutaminase: DM194_08640; phosphoribosylformylglycinamidine synthase subunit PurL: DM194_08645.
2-(Formamido)-N1-(5'-phosphoribosyl)acetamidine <=> Aminoimidazole ribotide. ATP + 2-(Formamido)-N1-(5'-phosphoribosyl)acetamidine <=> ADP + Orthophosphate + Aminoimidazole ribotide (R04208, EC 6.3.3.1). Catalysed by phosphoribosylformylglycinamidine cyclo-ligase: DM194_05325.
Aminoimidazole ribotide <=> 5-Carboxyamino-1-(5-phospho-D-ribosyl)imidazole. ATP + Aminoimidazole ribotide + HCO3- <=> ADP + Orthophosphate + 5-Carboxyamino-1-(5-phospho-D-ribosyl)imidazole (R07404, EC 6.3.4.18). Catalysed by 5-(carboxyamino)imidazole ribonucleotide synthase: DM194_05515.
5-Carboxyamino-1-(5-phospho-D-ribosyl)imidazole <=> 1-(5-Phospho-D-ribosyl)-5-amino-4-imidazolecarboxylate (R07405, EC 5.4.99.18). Catalysed by 5-(carboxyamino)imidazole ribonucleotide mutase: purE (DM194_05510).
1-(5-Phospho-D-ribosyl)-5-amino-4-imidazolecarboxylate <=> 1-(5'-Phosphoribosyl)-5-amino-4-(N-succinocarboxamide)-imidazole. ATP + 1-(5-Phospho-D-ribosyl)-5-amino-4-imidazolecarboxylate + L-Aspartate <=> ADP + Orthophosphate + 1-(5'-Phosphoribosyl)-5-amino-4-(N-succinocarboxamide)-imidazole (R04591, EC 6.3.2.6). Catalysed by phosphoribosylaminoimidazole-succinocarboxamide synthase: DM194_01855, DM194_22585.
1-(5'-Phosphoribosyl)-5-amino-4-(N-succinocarboxamide)-imidazole <=> 1-(5'-Phosphoribosyl)-5-amino-4-imidazolecarboxamide. 1-(5'-Phosphoribosyl)-5-amino-4-(N-succinocarboxamide)-imidazole <=> Fumarate + 1-(5'-Phosphoribosyl)-5-amino-4-imidazolecarboxamide (R04559, EC 4.3.2.2). Catalysed by adenylosuccinate lyase: DM194_02005.
1-(5'-Phosphoribosyl)-5-amino-4-imidazolecarboxamide <=> 1-(5'-Phosphoribosyl)-5-formamido-4-imidazolecarboxamide. 10-Formyltetrahydrofolate + 1-(5'-Phosphoribosyl)-5-amino-4-imidazolecarboxamide <=> Tetrahydrofolate + 1-(5'-Phosphoribosyl)-5-formamido-4-imidazolecarboxamide (R04560, EC 2.1.2.3). Catalysed by phosphoribosylaminoimidazolecarboxamide formyltransferase / IMP cyclohydrolase: purH.
5'-Phosphoribosylglycinamide <=> 5'-Phosphoribosyl-N-formylglycinamide. Formate + ATP + 5'-Phosphoribosylglycinamide <=> ADP + Orthophosphate + 5'-Phosphoribosyl-N-formylglycinamide (R06974, EC 6.3.1.21). Catalysed by phosphoribosylglycinamide formyltransferase 2: purT (DM194_19315).
(2S,3S)-3-Hydroxy-2-methylbutanoyl-CoA <=> 2-Methylbut-2-enoyl-CoA. (2S,3S)-3-Hydroxy-2-methylbutanoyl-CoA <=> 2-Methylbut-2-enoyl-CoA + H2O (R04204, EC 4.2.1.17). Catalysed by enoyl-CoA hydratase: DM194_12455.
2-Octaprenyl-6-methoxy-1,4-benzoquinone <=> 2-Octaprenyl-3-methyl-6-methoxy-1,4-benzoquinone. 2-Octaprenyl-6-methoxy-1,4-benzoquinone + S-Adenosyl-L-methionine <=> 2-Octaprenyl-3-methyl-6-methoxy-1,4-benzoquinone + S-Adenosyl-L-homocysteine (R04990). Catalysed by demethylmenaquinone methyltransferase / 2-methoxy-6-polyprenyl-1,4-benzoquinol methylase: ubiE, DM194_19675.
Ethanol <=> Acetaldehyde. Ethanol + 2 Ferricytochrome c <=> 2 Ferrocytochrome c + Acetaldehyde + 2 H+ (R05198, EC 1.1.2.8). Catalysed by alcohol dehydrogenase (cytochrome c): DM194_20185.
2-Octaprenyl-3-methyl-5-hydroxy-6-methoxy-1,4-benzoquinone <=> Ubiquinone-8. 2-Octaprenyl-3-methyl-5-hydroxy-6-methoxy-1,4-benzoquinone + S-Adenosyl-L-methionine <=> Ubiquinone-8 + S-Adenosyl-L-homocysteine (R05614, EC 2.1.1.64). Catalysed by 2-polyprenyl-6-hydroxyphenyl methylase / 3-demethylubiquinone-9 3-methyltransferase: DM194_11015, DM194_26845.
dTDP-6-deoxy-beta-L-talose <=> dTDP-L-rhamnose (R10279, EC 5.1.3.25). Catalysed by dTDP-L-rhamnose 4-epimerase: DM194_24700.
meso-2,3-Butanediol <=> (R)-Acetoin. meso-2,3-Butanediol + NAD+ <=> (R)-Acetoin + NADH + H+ (R10505, EC 1.1.1.-). Catalysed by meso-butanediol dehydrogenase / (S,S)-butanediol dehydrogenase / diacetyl reductase: DM194_02690.
UDP-glucose <=> D-Glucose 1-phosphate. UTP + D-Glucose 1-phosphate <=> Diphosphate + UDP-glucose (R00289, EC 2.7.7.9). Catalysed by UTP--glucose-1-phosphate uridylyltransferase: galU (DM194_24020).
UDP-glucose <=> Amylose. UDP-glucose + Amylose <=> UDP + Amylose (R00292, EC 2.4.1.11). Catalysed by glycogen synthase: DM194_18505, DM194_26955.
D-Fructose <=> D-Fructose 6-phosphate. ATP + D-Fructose <=> ADP + D-Fructose 6-phosphate (R00760, EC 2.7.1.4). Catalysed by fructokinase: DM194_01400, DM194_25545.
Sucrose <=> D-Fructose. Sucrose + H2O <=> D-Fructose + D-Glucose (R00801, EC 3.2.1.20). Catalysed by alpha-glucosidase: DM194_13585.
UDP-glucose <=> alpha,alpha'-Trehalose 6-phosphate. UDP-glucose + alpha-D-Glucose 6-phosphate <=> UDP + alpha,alpha'-Trehalose 6-phosphate (R02737, EC 2.4.1.15). Catalysed by trehalose 6-phosphate synthase: otsA (DM194_00420).
alpha,alpha'-Trehalose 6-phosphate <=> alpha,alpha-Trehalose. alpha,alpha'-Trehalose 6-phosphate + H2O <=> alpha,alpha-Trehalose + Orthophosphate (R02778, EC 3.1.3.12). Catalysed by trehalose 6-phosphate phosphatase: otsB (DM194_01385).
Enzyme N6-(dihydrolipoyl)lysine + NAD+ <=> Enzyme N6-(lipoyl)lysine + NADH + H+ (R07618, EC 1.8.1.4). Catalysed by dihydrolipoyl dehydrogenase: lpdA, DM194_09810.

## Other genes on the map
DM194_00480: pyruvate, phosphate dikinase [K01006; EC 2.7.9.1]
DM194_15930: pyruvate, phosphate dikinase [K01006; EC 2.7.9.1]
DM194_03295: phosphate acyltransferase PlsX [K03621; EC 2.3.1.274]
aguB (DM194_05230): N-carbamoylputrescine amidase [K12251; EC 3.5.1.53]

## Modules complete in this genome
Valine/isoleucine biosynthesis, pyruvate => valine / 2-oxobutanoate => isoleucine (M00019)
Cysteine biosynthesis, serine => cysteine (M00021)
Shikimate pathway, phosphoenolpyruvate + erythrose-4P => chorismate (M00022)
Tryptophan biosynthesis, chorismate => tryptophan (M00023)
Phenylalanine biosynthesis, chorismate => phenylpyruvate => phenylalanine (M00024)
Histidine biosynthesis, PRPP => histidine (M00026)
Tyrosine biosynthesis, chorismate => arogenate => tyrosine (M00040)
Glyoxylate cycle (M00012)
Threonine biosynthesis, aspartate => homoserine => threonine (M00018)
Trehalose biosynthesis, D-glucose-1P => trehalose (M00565)
Leucine biosynthesis, 2-oxoisovalerate => 2-oxoisocaproate (M00432)
dTDP-L-Rha biosynthesis, Glc-1P => dTDP-L-Rha (M00793)

## Related pathways
Glycolysis / Gluconeogenesis; Citrate cycle (TCA cycle); Pentose phosphate pathway; Ascorbate and aldarate metabolism; Ubiquinone and other terpenoid-quinone biosynthesis; Arginine biosynthesis; Purine metabolism; Alanine, aspartate and glutamate metabolism; Glycine, serine and threonine metabolism; Monobactam biosynthesis; Cysteine and methionine metabolism; Valine, leucine and isoleucine degradation; Valine, leucine and isoleucine biosynthesis; Lysine biosynthesis; Carbapenem biosynthesis; Histidine metabolism; Tryptophan metabolism; Phenylalanine, tyrosine and tryptophan biosynthesis; Novobiocin biosynthesis; Cyanoamino acid metabolism; Starch and sucrose metabolism; Streptomycin biosynthesis; Polyketide sugar unit biosynthesis; Acarbose and validamycin biosynthesis; Glycerophospholipid metabolism; alpha-Linolenic acid metabolism; Glyoxylate and dicarboxylate metabolism; Butanoate metabolism; Riboflavin metabolism; Pantothenate and CoA biosynthesis; Porphyrin metabolism; Terpenoid backbone biosynthesis; Carotenoid biosynthesis; Biosynthesis of various plant secondary metabolites; Biosynthesis of siderophore group nonribosomal peptides; Biosynthesis of vancomycin group antibiotics
